# Carbon metabolism - Candidatus Methanosuratincola verstraetei
KEGG pathway mvj01200
Organism: Candidatus Methanosuratincola verstraetei (Prokaryotes > Archaea > Thermoproteota > Methanosuratincola)
Derived from the reference map by orthology, which does not show that the pathway is active here.
Only part of this genome's gene assignments is listed here.
Class: Pathway map

[Glycolysis, core module involving three-carbon compounds (module M00002, partly present)]
Step 1: Glycerone phosphate <=> D-Glyceraldehyde 3-phosphate. D-Glyceraldehyde 3-phosphate <=> Glycerone phosphate (R01015, EC 5.3.1.1). Catalysed by triosephosphate isomerase (TIM): tpiA (ACO0C9_07085).
Step 2: D-Glyceraldehyde 3-phosphate <=> 3-Phospho-D-glyceroyl phosphate. D-Glyceraldehyde 3-phosphate + Orthophosphate + NAD+ <=> 3-Phospho-D-glyceroyl phosphate + NADH + H+ (R01061, EC 1.2.1.59). Catalysed by glyceraldehyde-3-phosphate dehydrogenase (NAD(P)+) (phosphorylating): ACO0C9_06810. Alternatively: D-Glyceraldehyde 3-phosphate + Orthophosphate + NADP+ <=> 3-Phospho-D-glyceroyl phosphate + NADPH + H+ (R01063, EC 1.2.1.59). Catalysed by glyceraldehyde-3-phosphate dehydrogenase (NAD(P)+) (phosphorylating): ACO0C9_06810.
Step 3: 3-Phospho-D-glyceroyl phosphate <=> 3-Phospho-D-glycerate. Reaction R01512.
Step 4: 3-Phospho-D-glycerate <=> 2-Phospho-D-glycerate. 2-Phospho-D-glycerate <=> 3-Phospho-D-glycerate (R01518, EC 5.4.2.12). Catalysed by 2,3-bisphosphoglycerate-independent phosphoglycerate mutase: apgM (ACO0C9_00060), apgM (ACO0C9_08090).
Step 5: 2-Phospho-D-glycerate <=> Phosphoenolpyruvate. 2-Phospho-D-glycerate <=> Phosphoenolpyruvate + H2O (R00658, EC 4.2.1.11). Catalysed by enolase 1/2/3: eno (ACO0C9_06045).
Step 6: Phosphoenolpyruvate => Pyruvate. Reaction R00200.

[Serine biosynthesis, glycerate-3P => serine (module M00020, partly present)]
Step 1: 3-Phospho-D-glycerate => 3-Phosphonooxypyruvate. 3-Phospho-D-glycerate + NAD+ <=> 3-Phosphonooxypyruvate + NADH + H+ (R01513, EC 1.1.1.95). Catalysed by D-3-phosphoglycerate dehydrogenase / 2-oxoglutarate reductase: ACO0C9_02950.
Step 2: 3-Phosphonooxypyruvate => O-Phospho-L-serine. Reaction R04173.
Step 3: O-Phospho-L-serine => L-Serine. O-Phospho-L-serine + H2O <=> L-Serine + Orthophosphate (R00582, EC 3.1.3.3). Catalysed by phosphoserine phosphatase: serB (ACO0C9_02060).

[Pentose phosphate pathway, archaea, fructose-6P => ribose-5P (module M00580, partly present)]
Step 1: D-Fructose 6-phosphate <=> D-arabino-Hex-3-ulose 6-phosphate. D-arabino-Hex-3-ulose 6-phosphate <=> D-Fructose 6-phosphate (R05339, EC 5.3.1.27). Catalysed by 6-phospho-3-hexuloisomerase: hxlB (ACO0C9_02850).
Step 2: D-arabino-Hex-3-ulose 6-phosphate <=> D-Ribulose 5-phosphate. Reaction R05338.
Step 3: D-Ribulose 5-phosphate <=> D-Ribose 5-phosphate. D-Ribose 5-phosphate <=> D-Ribulose 5-phosphate (R01056, EC 5.3.1.6). Catalysed by ribose 5-phosphate isomerase A: rpiA (ACO0C9_05655).

[Further reactions]
  Acetyl-CoA <=> Pyruvate. 2 Reduced ferredoxin + Acetyl-CoA + CO2 + 2 H+ <=> 2 Oxidized ferredoxin + Pyruvate + CoA (R01196, EC 1.2.7.1, 1.2.7.11). Catalysed by pyruvate ferredoxin oxidoreductase beta subunit: ACO0C9_05940; pyruvate ferredoxin oxidoreductase delta subunit: ACO0C9_05950; 2-oxoglutarate/2-oxoacid ferredoxin oxidoreductase subunit alpha: ACO0C9_01380; 2-oxoisovalerate/pyruvate ferredoxin oxidoreductase gamma subunit: ACO0C9_06950.
  D-Glyceraldehyde 3-phosphate + Glycerone phosphate <=> D-Fructose 1,6-bisphosphate. D-Fructose 1,6-bisphosphate <=> Glycerone phosphate + D-Glyceraldehyde 3-phosphate (R01068, EC 4.1.2.13). Catalysed by fructose 1,6-bisphosphate aldolase/phosphatase: fbp (ACO0C9_00225).
  D-Fructose 1,6-bisphosphate => D-Fructose 6-phosphate. D-Fructose 1,6-bisphosphate + H2O <=> D-Fructose 6-phosphate + Orthophosphate (R00762, EC 3.1.3.11). Catalysed by fructose 1,6-bisphosphate aldolase/phosphatase: fbp.
  Succinyl-CoA <=> 2-Oxoglutarate. 2 Reduced ferredoxin + Succinyl-CoA + CO2 + 2 H+ <=> 2 Oxidized ferredoxin + 2-Oxoglutarate + CoA (R01197, EC 1.2.7.11, 1.2.7.3). Catalysed by 2-oxoglutarate/2-oxoacid ferredoxin oxidoreductase subunit alpha: ACO0C9_01380.
  Glycine => L-Serine. 5,10-Methylenetetrahydrofolate + Glycine + H2O <=> Tetrahydrofolate + L-Serine (R00945, EC 2.1.2.1). Catalysed by glycine hydroxymethyltransferase: glyA (ACO0C9_04395), glyA (ACO0C9_06250).
  Glycine => Ammonia. Glycine + Tetrahydrofolate + NAD+ <=> 5,10-Methylenetetrahydrofolate + Ammonia + CO2 + NADH + H+ (R01221, EC 1.4.1.27). Catalysed by glycine cleavage system P protein (glycine dehydrogenase) subunit 1: gcvPA (ACO0C9_04860); glycine cleavage system T protein (aminomethyltransferase): gcvT (ACO0C9_01205); glycine cleavage system H protein: gcvH (ACO0C9_05230).
  2-(Methylthio)ethanesulfonate + Coenzyme B => Methane + Coenzyme M 7-mercaptoheptanoylthreonine-phosphate heterodisulfide. Coenzyme B + 2-(Methylthio)ethanesulfonate <=> Coenzyme M 7-mercaptoheptanoylthreonine-phosphate heterodisulfide + Methane (R04541, EC 2.8.4.1). Catalysed by methyl-coenzyme M reductase alpha subunit: mcrA (ACO0C9_07010); methyl-coenzyme M reductase beta subunit: mcrB (ACO0C9_07000); methyl-coenzyme M reductase gamma subunit: mcrG (ACO0C9_07005).
  Acetate => Acetyl-CoA. ATP + Acetate + CoA <=> AMP + Diphosphate + Acetyl-CoA (R00235, EC 6.2.1.1). Catalysed by acetyl-CoA synthetase: acs (ACO0C9_00785).
  CO2 <=> CO. CO + H2O + 2 Oxidized ferredoxin <=> CO2 + 2 Reduced ferredoxin + 2 H+ (R07157, EC 1.2.7.4). Catalysed by anaerobic carbon-monoxide dehydrogenase catalytic subunit: cooS (ACO0C9_05930).
  Glycine + Lipoylprotein <=> [Protein]-S8-aminomethyldihydrolipoyllysine + CO2 (R03425, EC 1.4.4.2). Catalysed by glycine cleavage system P protein (glycine dehydrogenase) subunit 1: gcvPA.
  [Protein]-S8-aminomethyldihydrolipoyllysine + Tetrahydrofolate <=> Dihydrolipoylprotein + 5,10-Methylenetetrahydrofolate + Ammonia (R04125, EC 2.1.2.10). Catalysed by glycine cleavage system T protein (aminomethyltransferase): gcvT.
  Methanol => 2-(Methylthio)ethanesulfonate. Methanol + Coenzyme M <=> 2-(Methylthio)ethanesulfonate + H2O (R09098, EC 2.1.1.246). Catalysed by [methyl-Co(III) methanol/glycine betaine-specific corrinoid protein]:coenzyme M methyltransferase: mtaA (ACO0C9_01130); methanol corrinoid protein: ACO0C9_01105.
